RNA degradation in Yarrowia lipolytica
Subsystem of v4.1.2 (Halion1/dFBA-Y.lipo), a genome-scale metabolic model of Yarrowia lipolytica. It holds 3 reactions and 2 genes.

1. enolase (y000366), EC 4.2.1.11
   2-phospho-D-glyceric acid <-> H2O + phosphoenolpyruvate  (cytoplasm)
   Genes: YALI0F16819g
   Evidence: PMID 7520111
   Note: Reaction included due to orthology and bidirectional BLAST with S. cerevisiae gene, added by getModelFromHomology

2. phosphofructokinase (y000886), EC 2.7.1.11
   ATP + D-fructose 6-phosphate -> ADP + D-fructose 1,6-bisphosphate + H+  (cytoplasm)
   Genes: YALI0D16357g and YALI0D16357g
   Evidence: PMID 3007939
   Note: Reaction included due to bidirectional BLAST with S. cerevisiae gene, added by getModelFromHomology

3. phosphofructokinase (s7p) (y000887), EC 2.7.1.11
   ATP + sedoheptulose 7-phosphate -> ADP + H+ + sedoheptulose 1,7-bisphosphate  (cytoplasm)
   Genes: YALI0D16357g and YALI0D16357g
   Note: Reaction included due to bidirectional BLAST with S. cerevisiae gene, added by getModelFromHomology

Genes: YALI0F16819g, YALI0D16357g